eco_Lim_v2 (matthewmoore1/Limonene-Project): Exchange and demand reactions
Organism: Escherichia coli str. K-12 substr. MG1655
330 reactions.

Boundary reactions, cytoplasm, leaves the system: p-Cresol; Aminoacetaldehyde; (2R,4S)-2-methyl-2,3,3,4-tetrahydroxytetrahydrofuran; Oxamate; Limonene.

Boundary reactions, extracellular, leaves the system: (R)-Propane-1,2-diol; (S)-Propane-1,2-diol; 1,4-alpha-D-glucan; 1,5-Diaminopentane; 2',3'-Cyclic AMP; 2',3'-Cyclic CMP; 2',3'-Cyclic GMP; 2',3'-Cyclic UMP; 2,3-diaminopropionate; meso-2,6-Diaminoheptanedioate; 2-Dehydro-3-deoxy-D-gluconate; 3,4-Dihydroxyphenylacetaldehyde; 3'-AMP; 3'-cmp; 3'-GMP; 3-hydroxycinnamic acid; 3-Hydroxypropanoate; 3-(3-hydroxy-phenyl)propionate; 3'-UMP; 4-Aminobutanoate; 4-Hydroxyphenylacetaldehyde; 5-Dehydro-D-gluconate; 5-Methylthio-D-ribose; L-alanine-D-glutamate; L-alanine-D-glutamate-meso-2,6-diaminoheptanedioate; L-alanine-D-glutamate-meso-2,6-diaminoheptanedioate-D-alanine; L-alanine-L-glutamate; Acetate; Acetoacetate; Acetaldehyde; N-Acetyl-D-galactosamine; N-Acetyl-D-galactosamine 1-phosphate; N-Acetyl-D-glucosamine; N-Acetyl-D-glucosamine 1-phosphate; N-Acetyl-D-mannosamine; N-Acetylmuramate; N-Acetylneuraminate; 4-Amino-4-deoxy-L-arabinose modified core oligosaccharide lipid A; O-Acetyl-L-serine; Adenine; Adenosine; Adenosylcobalamin; silver; Agmatine; 2-Oxoglutarate; beta-Alanine; D-Alanine; D-Alanyl-D-alanine; D-Allose; Allantoin; AMP; N-Acetyl-D-glucosamine(anhydrous)N-Acetylmuramic acid; L-Arabinose; Arbutin; aerobactin minus Fe3; Aerobactin; L-Ascorbate; L-Asparagine; arsenite; Butyrate (n-C4:0); butanesulfonate; Cobinamide; Cadmium; Cys-Gly; N,N'-diacetylchitobiose; Citrate; Chloramphenicol; CMP; core oligosaccharide lipid A; core oligosaccharide lipid A diphosphate; coprogen; coprogen unloaded (no Fe(III)); L-Carnitine; D-Carnitine; Cytosine; Cu+; Hydrogen cyanide; Cyanate; D-Cysteine; Cytidine; Deoxyadenosine; dAMP; Decanoate (n-C10:0); dCMP; Deoxycytidine; Dodecanoate (n-C12:0); dGMP; Deoxyguanosine; Dihydroxyacetone; dIMP; Deoxyinosine; Dimethyl sulfide; Dimethyl sulfoxide; Dopamine; doxorubicin; dTMP; dUMP; Deoxyuridine; (enterobacterial common antigen)x4 core oligosaccharide lipid A; phosphoethanolamine KDO(2)-lipid (A); Enterochelin; Ethanolamine; ethanesulfonate; Ethanol; D-Fructose 6-phosphate; Formaldehyde; Fe(III)dicitrate; ferric 2,3-dihydroxybenzoylserine; Fe(III)hydroxamate; Fe(III)hydoxamate, unloaded; Ferrichrome; Ferrichrome minus Fe(III); Fe-enterobactin; ferroxamine; ferroxamine minus Fe(3); Formate; D-Fructose; fructoselysine; D-Fructuronate; L-Fucose; Fumarate; fusidic acid; D-Glucose 1-phosphate; sn-Glycero-3-phosphocholine; sn-Glycero-3-phosphoethanolamine; Glycerophosphoglycerol; sn-Glycero-3-phospho-1-inositol; Glycerophosphoserine; D-Glucose 6-phosphate; D-Galactose; beta D-Galactose; alpha-D-Galactose 1-phosphate; D-Galactarate; D-Galactonate; L-Galactonate; Galactitol; D-Galacturonate; D-Glucosamine; D-Glucosamine 6-phosphate; gamma-butyrobetaine; GDP; D-Gluconate; D-Glucarate; D-Glucuronate; D-Glucuronate 1-phosphate; L-Glutamine; D-Glyceraldehyde; Glycine betaine; (R)-Glycerate; Glycerol 2-phosphate.

Boundary reactions, extracellular, leaves the system: Glycerol 3-phosphate; Glycolate; GMP; Guanosine; Oxidized glutathione; Reduced glutathione; GTP; Guanine; H2; Hydrogen peroxide; Hydrogen sulfide; hepta-acylated core oligosaccharide lipid A (E. coli); hepta-acylated KDO(2)-lipid (A); Hexadecanoate (n-C16:0); Hexadecenoate (n-C16:1); Hg2+; L-Homoserine; Hexanoate (n-C6:0); Hypoxanthine; L-Idonate; IMP; Indole; myo-Inositol; Inosine; Isethionic acid; KDO(2)-lipid IV(A); D-Lactate; L-Lactate; Lactose; KDO(2)-lipid (A); cold adapted KDO(2)-lipid (A); Lipoate; L-Lyxose; D-Malate; L-Malate; Maltose; Maltohexaose; Maltopentaose; Maltotriose; Maltotetraose; D-Mannose; D-Mannose 6-phosphate; 2(alpha-D-Mannosyl)-D-glycerate; Melibiose; Methanol; D-Methionine; L-methionine-R-sulfoxide; L-Methionine Sulfoxide; minocycline; myo-Inositol hexakisphosphate; S-Methyl-L-methionine; D-Mannitol; methanesulfonate; Nitrous oxide; Nicotinate; NMN; Nitric oxide; Nitrite; Nitrate; novobiocin; (O16 antigen)x4 core oligosaccharide lipid A; Superoxide anion; octadecanoate (n-C18:0); octadecenoate (n-C18:1); octanoate (n-C8:0); Ornithine; Orotate; Phenylacetaldehyde; Phenethylamine; Protoheme; Propionate (n-C3:0); Propanal; Phenylpropanoate; Phosphonate; L-Prolinylglycine; psicoselysine; O-Phospho-L-serine; Putrescine; Pyridoxamine; Pyridoxal; Pyruvate; Quinate; alpha-D-Ribose 5-phosphate; rifampin; D-Ribose; L-Rhamnose; D-Sorbitol; D-Serine; Shikimate; sulfur dioxide; Sulfite; Spermidine; Succinate; Sucrose; sulfoacetate; D-tartrate; L-tartrate; Taurine; Thiocyanate; L-Threonine O-3-phosphate; Thymine; Thymidine; trimethylamine; Trimethylamine N-oxide; Trehalose; Thiosulfate; tetradecanoate (n-C14:0); tetradecenoate (n-C14:1); tetracycline; Tyramine; Phosphotyrosine; UDP-N-acetyl-D-glucosamine; UDP-N-acetyl-D-galactosamine; UDPglucose; UDPgalactose; UDP-D-glucuronate; UMP; Uracil; Urea; Uridine; Xanthine; Xanthosine 5'-phosphate; Xanthosine; D-Xylose; L-Xylulose.

Boundary reactions, extracellular, both ways: L-Alanine; L-Arginine; L-Aspartate; Biotin; Calcium; Cob(I)alamin; Choline; Chloride; CO2; Co2+; Cu2+; L-Cysteine; Fe2+; Fe3+; D-Glucose; L-Glutamate; Glycine; Glycerol; H+; H2O; L-Histidine; L-Isoleucine; potassium; L-Leucine; L-Lysine; L-Methionine; magnesium; Mn2+; Molybdate; Sodium; Ammonium; nickel; O2; L-Phenylalanine; Phosphate; (R)-Pantothenate; L-Proline; Pyridoxine; Selenate; L-Serine; selenite; Sulfate; Thiamin; L-Threonine; L-Tryptophan; tungstate; L-Tyrosine; L-Valine; Zinc.

Boundary reactions, extracellular, enters the system: Limonene.